The Consensus Genome-Scale Metabolic Model of Yeast (hongzhonglu/digital_cell_course): Histidine metabolism
Organism: Saccharomyces cerevisiae S288C
12 reactions and 9 genes.

1. ATP phosphoribosyltransferase (r_0225), EC 2.4.2.17
   ATP + PRPP => 5-phosphoribosyl-ATP + diphosphate  (cytoplasm)
   Genes: HIS1

2. phosphoribosyl-ATP pyrophosphatase (r_0910), EC 1.1.1.23, 3.5.4.19, 3.6.1.31
   5-phosphoribosyl-ATP + H2O => 1-(5-phosphoribosyl)-5'-AMP + diphosphate + H+  (cytoplasm)
   Genes: HIS4

3. phosphoribosyl-AMP cyclohydrolase (r_0909), EC 1.1.1.23, 3.5.4.19, 3.6.1.31
   1-(5-phosphoribosyl)-5'-AMP + H2O => 1-(5-phospho-D-ribosyl)-5-[(5-phospho-D-ribosylamino)methylideneamino]imidazole-4-carboxamide  (cytoplasm)
   Genes: HIS4
   Evidence: PMID 7049842

4. 1-(5-phosphoribosyl)-5-[(5-phosphoribosylamino)methylideneamino)imidazole-4-carboxamide isomerase (r_0007), EC 5.3.1.16
   1-(5-phospho-D-ribosyl)-5-[(5-phospho-D-ribosylamino)methylideneamino]imidazole-4-carboxamide => 5-[(5-phospho-1-deoxy-D-ribulos-1-ylamino)methylideneamino]-1-(5-phospho-D-ribosyl)imidazole-4-carboxamide  (cytoplasm)
   Genes: HIS6

5. Imidazole-glycerol-3-phosphate synthase (r_0563), EC 2.4.2.-, 4.1.3.-
   5-[(5-phospho-1-deoxy-D-ribulos-1-ylamino)methylideneamino]-1-(5-phospho-D-ribosyl)imidazole-4-carboxamide + L-glutamine => AICAR + D-erythro-1-(imidazol-4-yl)glycerol 3-phosphate + H+ + L-glutamate  (cytoplasm)
   Genes: HIS7

6. imidazoleglycerol-phosphate dehydratase (r_0564), EC 4.2.1.19
   D-erythro-1-(imidazol-4-yl)glycerol 3-phosphate => 3-(imidazol-4-yl)-2-oxopropyl dihydrogen phosphate + H2O  (cytoplasm)
   Genes: HIS3

7. histidinol-phosphate transaminase (r_0538), EC 2.6.1.9
   3-(imidazol-4-yl)-2-oxopropyl dihydrogen phosphate + L-glutamate => 2-oxoglutarate + L-histidinol phosphate  (cytoplasm)
   Genes: HIS5

8. histidinol-phosphatase (r_0537), EC 3.1.3.15
   H2O + L-histidinol phosphate => L-histidinol + phosphate  (cytoplasm)
   Genes: HIS2

9. histidinol dehydrogenase (r_0536), EC 1.1.1.23, 3.5.4.19, 3.6.1.31
   H2O + L-histidinol + 2 NAD => 3 H+ + L-histidine + 2 NADH  (cytoplasm)
   Genes: HIS4

10. hnRNP arginine N-methyltransferase (r_0541), EC 2.1.1.-
   L-histidine + S-adenosyl-L-methionine => H+ + N(pros)-methyl-L-histidine + S-adenosyl-L-homocysteine  (cytoplasm)
   Genes: HMT1
   Evidence: PMID 8647869
   Note: MetaNetX ID curated (PR #220)

11. raffinose invertase (r_4042)
   H2O + raffinose => D-fructose + melibiose  (extracellular)
   Evidence: PMID 4967422
   Note: model.S(612,2007) curated (PR #222)

12. Imidazole acetaldehyde:NAD+ oxidoreductase (r_4299), EC 1.2.1.3
   H2O + NAD + Imidazole-4-acetaldehyde <=> 2 H+ + NADH + Imidazole-4-acetate  (cytoplasm)
   Genes: HFD1
   Note: added after new annotation (PR #142) | model.S(601,3660) curated (PR #222)